Vancomycin resistance - Chlamydia muridarum Nigg3
KEGG pathway cmx01502
Organism: Chlamydia muridarum Nigg3 (Prokaryotes > Bacteria > Chlamydiota > Chlamydia)
Genes are placed on KEGG's reference pathway by orthology. The organism may not use every step.
Class: Human Diseases > Drug resistance: antimicrobial

[Genes]
DNC_00755: UDP-N-acetylmuramate--alanine ligase [K01921; EC 6.3.2.4]
DNC_00725: muramoyl-DAP ligase [K01929; EC 6.3.2.10]
DNC_00730: phospho-N-acetylmuramoyl-pentapeptide-transferase [K01000; EC 2.7.8.13]
DNC_00750: UDP-diphospho-muramoylpentapeptide beta-N-acetylglucosaminyltransferase [K02563; EC 2.4.1.227]
